Flagellar assembly - Arthrobacter sp. ERGS1:01
KEGG pathway are02040
Organism: Arthrobacter sp. ERGS1:01 (Prokaryotes > Bacteria > Actinomycetota > Arthrobacter)
The steps and any description are KEGG's general ones. This genome's genes are matched to them by orthology.
Class: Cellular Processes > Cell motility

## Genes
  AL755_00305: flagellar hook-basal body protein FliE [K02408]
  AL755_00310: flagellar M-ring protein FliF [K02409]
  AL755_00315: flagellar motor switch protein FliG [K02410]
  AL755_00320: hypothetical protein [K02411]
  AL755_00325: ATP synthase [K02412; EC 7.4.2.8]
  AL755_00335: hypothetical protein [K02414]
  AL755_00370: hypothetical protein [K02416]
  AL755_00375: hypothetical protein [K02417]
  AL755_00385: flagellar biosynthesis protein flip [K02419]
  fliQ (AL755_00390): flagellar biosynthesis protein FliQ [K02420]
  AL755_00395: flagellar biosynthesis protein FliR [K02421]
  flhA (AL755_00405): flagellar biosynthesis protein FlhA [K02400]
  AL755_00400: type III secretion protein [K02401]
  AL755_00295: flagellar biosynthesis protein FlgB [K02387]
  AL755_00300: flagellar biosynthesis protein FlgG [K02388]
  AL755_00340: hypothetical protein [K02389]
  AL755_00345: flagellar hook protein [K02390]
  AL755_00260: flagellar biosynthesis protein FlgK [K02396]
  AL755_00255: flagellar hook-associated protein 3 [K02397]
  AL755_00275: flagellin [K02406]
  AL755_00280: hypothetical protein [K02407]
  AL755_00285: flagellar protein FliS [K02422]
  AL755_00355: flagellar motor protein MotA [K02556]
  AL755_00360: flagellar motor protein MotB [K02557]
  AL755_04780: hypothetical protein [K02424]
  AL755_08710: RNA polymerase subunit sigma [K03086]
  AL755_00270: flagellar biosynthesis protein FliA [K02405]
